One subsystem of 1304.0 (lanl/friendlyNets), a genome-scale metabolic model of Streptococcus salivarius: 61 reactions and 35 genes.
The model file names no subsystems; reactions are grouped by the subsystem or pathway that their identifiers have in BiGG, VMH, KEGG or MetaCyc, so a group may be only a fragment of its pathway.

1. ATP:CMP phosphotransferase, EC 2.7.4.14, 2.7.4.25
   CMP + ATP + H+ <-> CDP + ADP  (cytosol)
   Genes: WP_060775857.1

2. 2'-Deoxycytidine diphosphate:oxidized-thioredoxin 2'-oxidoreductase, EC 1.17.4.1
   CDP + trdrd -> H2O + dCDP + trdox  (cytosol)
   Genes: WP_021144365.1 and WP_022496522.1 and WP_038675736.1

3. ATP:dCDP phosphotransferase, EC 2.7.4.6
   dCDP + ATP <-> dCTP + ADP  (cytosol)
   Genes: WP_158084842.1

4. dCTP:cytidine 5'-phosphotransferase, EC 2.7.1.48
   Cytidine + dCTP <-> CMP + H+ + dCDP  (cytosol)
   Genes: WP_002890688.1

5. ATP:dCMP phosphotransferase, EC 2.7.4.14, 2.7.4.25
   dCMP + ATP + H+ <-> ADP + dCDP  (cytosol)
   Genes: WP_060775857.1

6. dCTP:uridine 5'-phosphotransferase, EC 2.7.1.48
   Uridine + dCTP <-> H+ + UMP + dCDP  (cytosol)
   Genes: WP_002890688.1

7. dATP:uridine 5'-phosphotransferase, EC 2.7.1.48
   dATP + Uridine <-> dADP + H+ + UMP  (cytosol)
   Genes: WP_002890688.1

8. Uridine 5'-monophosphate phosphohydrolase, EC 3.1.3.5
   H2O + UMP -> Phosphate + Uridine  (cytosol)
   Genes: WP_038676046.1

9. dTTP:uridine 5'-phosphotransferase, EC 2.7.1.48
   Uridine + TTP -> H+ + UMP + dTDP  (cytosol)
   Genes: WP_002890688.1

10. dGTP:uridine 5'-phosphotransferase, EC 2.7.1.48
   dGTP + Uridine <-> H+ + UMP + dGDP  (cytosol)
   Genes: WP_002890688.1

11. ATP:UMP phosphotransferase, EC 2.7.4.14, 2.7.4.22, 2.7.4.4
   ATP + H+ + UMP <-> ADP + UDP  (cytosol)
   Genes: WP_002885551.1

12. dUTP:uridine 5'-phosphotransferase, EC 2.7.1.48
   Uridine + dUTP <-> H+ + UMP + dUDP  (cytosol)
   Genes: WP_002890688.1

13. ITP:uridine 5'-phosphotransferase, EC 2.7.1.48
   ITP + Uridine <-> H+ + IDP + UMP  (cytosol)
   Genes: WP_002890688.1

14. ITP:cytidine 5'-phosphotransferase, EC 2.7.1.48
   ITP + Cytidine <-> IDP + CMP + H+  (cytosol)
   Genes: WP_002890688.1

15. dUTP:cytidine 5'-phosphotransferase, EC 2.7.1.48
   dUTP + Cytidine <-> dUDP + CMP + H+  (cytosol)
   Genes: WP_002890688.1

16. ATP:dUDP phosphotransferase, EC 2.7.4.6
   ATP + dUDP <-> ADP + dUTP  (cytosol)
   Genes: WP_158084842.1

17. dUTP nucleotidohydrolase, EC 3.6.1.19, 3.6.1.23
   H2O + dUTP -> PPi + 2 H+ + dUMP  (cytosol)
   Genes: WP_038676834.1

18. ATP:dUMP phosphotransferase, EC 2.7.4.4, 2.7.4.9
   ATP + H+ + dUMP <-> ADP + dUDP  (cytosol)
   Genes: WP_021144578.1

19. 2'-Deoxyuridine 5'-monophosphate phosphohydrolase, EC 3.1.3.5
   H2O + dUMP -> Phosphate + Deoxyuridine  (cytosol)
   Genes: WP_038676046.1

20. ATP:deoxyuridine 5'-phosphotransferase, EC 2.7.1.21
   Deoxyuridine + ATP -> ADP + H+ + dUMP  (cytosol)
   Genes: WP_004182098.1

21. 5,10-Methylenetetrahydrofolate:dUMP C-methyltransferase, EC 2.1.1.45
   5-10-Methylenetetrahydrofolate + dUMP -> dTMP + Dihydrofolate  (cytosol)
   Genes: WP_002886020.1

22. Thymidylate 5'-phosphohydrolase, EC 3.1.3.35, 3.1.3.5
   dTMP + H2O -> Phosphate + Thymidine  (cytosol)
   Genes: WP_038676046.1

23. thymidine:phosphate deoxy-alpha-D-ribosyltransferase, EC 2.4.2.2, 2.4.2.4
   Thymidine + Phosphate <-> Thymine + deoxyribose-1-phosphate  (cytosol)
   Genes: WP_014634600.1

24. deoxyuridine:orthophosphate 2-deoxy-D-ribosyltransferase, EC 2.4.2.1, 2.4.2.23, 2.4.2.3
   Phosphate + Deoxyuridine <-> Uracil + deoxyribose-1-phosphate  (cytosol)
   Genes: WP_038675930.1 or WP_002884979.1 or WP_014634600.1

25. UMP:diphosphate phospho-alpha-D-ribosyltransferase, EC 2.4.2.9
   Uracil + PRPP -> PPi + H+ + UMP  (cytosol)
   Genes: WP_002886175.1 and WP_002883819.1

26. Uridine:phosphate alpha-D-ribosyltransferase, EC 2.4.2.2, 2.4.2.3
   Phosphate + Uridine <-> Uracil + Ribose 1-phosphate  (cytosol)
   Genes: WP_038676074.1 or WP_002885931.1 or WP_014634600.1

27. Cytidine:orthophosphate alpha-D-ribosyltransferase, EC 2.4.2.2
   Phosphate + Cytidine <-> Cytosine + Ribose 1-phosphate  (cytosol)
   Genes: WP_014634600.1

28. ATP:thymidine 5'-phosphotransferase, EC 2.7.1.21
   ATP + Thymidine -> ADP + H+ + dTMP  (cytosol)
   Genes: WP_004182098.1

29. ATP:dTMP phosphotransferase, EC 2.7.4.12, 2.7.4.13, 2.7.4.9
   ATP + H+ + dTMP <-> ADP + dTDP  (cytosol)
   Genes: WP_021144578.1

30. ATP:dTDP phosphotransferase, EC 2.7.4.6
   ATP + dTDP <-> ADP + TTP  (cytosol)
   Genes: WP_158084842.1

31. dTTP:cytidine 5'-phosphotransferase, EC 2.7.1.48
   TTP + Cytidine -> CMP + H+ + dTDP  (cytosol)
   Genes: WP_002890688.1

32. dGTP:cytidine 5'-phosphotransferase, EC 2.7.1.48
   dGTP + Cytidine <-> CMP + H+ + dGDP  (cytosol)
   Genes: WP_002890688.1

33. UTP:uridine 5'-phosphotransferase, EC 2.7.1.48
   UTP + Uridine -> UDP + H+ + UMP  (cytosol)
   Genes: WP_002890688.1

34. GTP:uridine 5'-phosphotransferase, EC 2.7.1.48
   GTP + Uridine -> GDP + H+ + UMP  (cytosol)
   Genes: WP_002890688.1

35. ATP:uridine 5'-phosphotransferase, EC 2.7.1.48
   ATP + Uridine -> ADP + H+ + UMP  (cytosol)
   Genes: WP_002890688.1

36. dATP:cytidine 5'-phosphotransferase, EC 2.7.1.48
   dATP + Cytidine <-> CMP + H+ + dADP  (cytosol)
   Genes: WP_002890688.1

37. NADPH:oxidized-thioredoxin oxidoreductase, EC 1.6.4.5, 1.8.1.9
   NADPH + H+ + trdox <-> NADP + trdrd  (cytosol)
   Genes: WP_060775874.1 or WP_255296714.1 or WP_002886866.1

38. 2'-Deoxyuridine 5'-triphosphate:oxydized-thioredoxin 2'-oxidoreductase, EC 1.17.4.2
   trdrd + CTP -> trdox + H2O + dCTP  (cytosol)
   Genes: WP_002885751.1

39. 2'-Deoxyuridine 5'-triphosphate:oxydized-thioredoxin 2'-oxidoreductase, EC 1.17.4.2
   UTP + trdrd -> H2O + dUTP + trdox  (cytosol)
   Genes: WP_002885751.1

40. 2'-Deoxyuridine 5'-diphosphate:oxidized-thioredoxin 2'-oxidoreductase, EC 1.17.4.1
   UDP + trdrd -> H2O + dUDP + trdox  (cytosol)
   Genes: WP_021144365.1 and WP_022496522.1 and WP_038675736.1

41. ATP:CDP phosphotransferase, EC 2.7.4.6
   ATP + CDP <-> ADP + CTP  (cytosol)
   Genes: WP_158084842.1

42. ATP:2'-deoxy-5-hydroxymethylcytidine-5'-diphosphate phosphotransferase, EC 2.7.4.6
   2'-Deoxy-5-hydroxymethylcytidine-5'-diphosphate + ATP -> 2'-Deoxy-5-hydroxymethylcytidine-5'-triphosphate + ADP  (cytosol)
   Genes: WP_158084842.1

43. 2'-Deoxycytidine 5'-monophosphate phosphohydrolase, EC 3.1.3.-, 3.1.3.5
   H2O + dCMP -> Deoxycytidine + Phosphate  (cytosol)
   Genes: WP_038676046.1

44. Deoxycytidine aminohydrolase, EC 3.5.4.14, 3.5.4.5
   H2O + H+ + Deoxycytidine -> NH3 + Deoxyuridine  (cytosol)
   Genes: WP_021144038.1

45. dCMP aminohydrolase, EC 3.5.4.12
   H2O + H+ + dCMP -> dUMP + NH3  (cytosol)
   Genes: WP_002884736.1

46. (S)-Dihydroorotate amidohydrolase, EC 3.5.2.3
   S-Dihydroorotate + H2O <-> N-Carbamoyl-L-aspartate + H+  (cytosol)
   Genes: WP_038675986.1

47. 2',3'-Cyclic CMP 3'-nucleotidohydrolase, EC 3.1.4.16
   2',3'-Cyclic CMP + H2O -> 3'-CMP + H+  (cytosol)
   Genes: WP_038675165.1

48. Cytidine-5'-monophosphate phosphohydrolase, EC 3.1.3.5, 3.1.3.91
   H2O + CMP -> Phosphate + Cytidine  (cytosol)
   Genes: WP_038676046.1

49. GTP:cytidine 5'-phosphotransferase, EC 2.7.1.-, 2.7.1.48
   GTP + Cytidine -> GDP + CMP + H+  (cytosol)
   Genes: WP_002890688.1

50. ATP:cytidine 5'-phosphotransferase, EC 2.7.1.-, 2.7.1.213, 2.7.1.48
   ATP + Cytidine -> ADP + CMP + H+  (cytosol)
   Genes: WP_002890688.1

51. UTP:cytidine 5'-phosphotransferase, EC 2.7.1.48
   UTP + Cytidine -> UDP + CMP + H+  (cytosol)
   Genes: WP_002890688.1

52. Cytidine aminohydrolase, EC 3.5.4.5
   H2O + H+ + Cytidine -> NH3 + Uridine  (cytosol)
   Genes: WP_021144038.1

53. 2',3'-Cyclic UMP 3'-nucleotidohydrolase, EC 3.1.4.16
   2',3'-Cyclic UMP + H2O -> 3'-UMP + H+  (cytosol)
   Genes: WP_038675165.1

54. hydrogen-carbonate:L-glutamine amido-ligase (ADP-forming, carbamate-phosphorylating), EC 6.3.5.5
   H2O + 2 ATP + L-Glutamine + H2CO3 -> 2 ADP + Phosphate + L-Glutamate + 2 H+ + Carbamoylphosphate  (cytosol)
   Genes: WP_038675506.1 and WP_002885900.1

55. Carbamoyl-phosphate:L-aspartate carbamoyltransferase, EC 2.1.3.2
   L-Aspartate + Carbamoylphosphate -> Phosphate + H+ + N-Carbamoyl-L-aspartate  (cytosol)
   Genes: WP_002890256.1

56. (S)-dihydroorotate:NAD+ oxidoreductase, EC 1.3.1.14, 1.3.3.2
   NAD + S-Dihydroorotate <-> NADH + H+ + Orotate  (cytosol)
   Genes: WP_038676058.1 or WP_038676056.1

57. Orotidine-5'-phosphate:diphosphate phospho-alpha-D-ribosyl-transferase, EC 2.4.2.10
   Orotate + PRPP -> PPi + H+ + Orotidylic acid  (cytosol)
   Genes: WP_004182503.1

58. orotidine-5'-phosphate carboxy-lyase (UMP-forming), EC 4.1.1.23
   Orotidylic acid + H+ -> UMP + CO2  (cytosol)
   Genes: WP_038676053.1

59. ATP:UDP phosphotransferase, EC 2.7.4.6
   ATP + UDP <-> ADP + UTP  (cytosol)
   Genes: WP_158084842.1

60. UTP:L-glutamine amido-ligase (ADP-forming), EC 6.3.4.2
   H2O + ATP + L-Glutamine + UTP -> ADP + Phosphate + L-Glutamate + CTP + 2 H+  (cytosol)
   Genes: WP_022496517.1

61. UTP:ammonia ligase(ADP-forming), EC 6.3.4.2
   ATP + NH3 + UTP -> ADP + Phosphate + CTP + 2 H+  (cytosol)
   Genes: WP_022496517.1

Subsystem: Pyrimidine metabolism